KBase model GCF_000007605.1: Exchange and demand reactions
Organism: Chlamydia caviae GPIC
72 reactions.

Boundary reactions, extracellular space, leaves the system: CO2; Gly-Gln; L-Alanine; L-Arginine; Gly-Tyr; Gly-Phe; Glycine; N2; Ornithine; ala-L-asp-L; Gly-Leu; Gly-Cys; ala-L-glu-L; D-Methionine; Salicin; L-Isoleucine; Sorbitol; Dulcose; D-Mannose; Hg2+; gly-glu-L; D-Mannitol; Sucrose; met-L-ala-L; Maltose; 2-Oxoglutarate; gly-asn-L; L-methionine R-oxide; Ala-His; Ursin; Gly-Met; L-Leucine; Cys-Gly; ala-L-Thr-L; L-Malate; L-Glutamine; L-Valine; Ala-Gln; Cd2+; gly-pro-L; L-alanylglycine; Ala-Leu; BIOT; L-Methionine S-oxide; L-Glutamate; GLUM; PPi; gly-asp-L; Pb; N-Acetyl-D-glucosamine; TRHL; L-Methionine; D-Fructose.
Boundary reactions, extracellular space, both ways: Co2+; Zn2+; Mg; Mn2+; Cl-; fe3; D-Glucose; NH3; Na+; Phosphate; Ca2+; K+; O2; H+; H2O; Cu2+; Sulfate.
Boundary reactions, cytosol, leaves the system: glycogen(n-1); Biomass.